Folate metabolism in Bacillus cereus MSX A1
Subsystem of AGORA2 Bacillus cereus MSX A1, a genome-scale metabolic model of Bacillus cereus MSX A1, version 2.01. It holds 29 reactions and 40 genes.

1. 4-amino-4-deoxychorismate synthase, EC 2.6.1.85
   chorismate + L-glutamine => 4-amino-4-deoxychorismate + L-glutamate  (cytosol)
   Genes: 1053220.3.5018_21.peg or 1053220.3.5019_22.peg

2. 4-aminobenzoate synthase, EC 4.1.3.38
   4-amino-4-deoxychorismate => 4-Aminobenzoate + H+ + Pyruvate  (cytosol)
   Genes: 1053220.3.5017.peg

3. dihydropteroate synthase, EC 2.5.1.15
   2-Amino-4-hydroxy-6-hydroxymethyl-7,8-dihydropteridine + 4-Aminobenzoate => Dihydropteroate + H2O  (cytosol)
   Genes: (II5_RS24815 or WP_002162959.1) or WP_000664637.1

4. dihydrofolate synthase, EC 6.3.2.12
   ATP + Dihydropteroate + L-glutamate => ADP + 7,8-Dihydrofolate + H+ + phosphate  (cytosol)
   Genes: 1053220.3.425_11_19.peg

5. dihydrofolate reductase, EC 1.5.1.3
   7,8-Dihydrofolate + NADP+ <=> Folate + NADPH  (cytosol)
   Genes: II5_RS21935 or II5_RS13875 or WP_000637208.1

6. Dihydrofolate Reductase, EC 1.5.1.3
   7,8-Dihydrofolate + H+ + NADPH <=> NADP+ + 5,6,7,8-Tetrahydrofolate  (cytosol)
   Genes: 1053220.3.2818_12.peg or 1053220.3.4478_12.peg or 1053220.3.5016_16.peg

7. 5-Formyltetrahydrofolate:L-glutamate N-formiminotransferase
   5-formyltetrahydrofolate(2-) + L-glutamate <=> H+ + N-Formyl-L-glutamate + 5,6,7,8-Tetrahydrofolate  (cytosol)
   Genes: II5_RS05690 or WP_000598805.1

8. TetrahydrofolateL-glutamate gamma-ligase (ADP-forming), EC 6.3.2.17
   ATP + L-glutamate + 5,6,7,8-Tetrahydrofolate => ADP + H+ + phosphate + Tetrahydrofolyl-[Glu](2)  (cytosol)
   Genes: 1053220.3.425_11_19.peg

9. Formate-Tetrahydrofolate Ligase, EC 6.3.2.17
   ATP + Formate + 5,6,7,8-Tetrahydrofolate => 10-Formyltetrahydrofolate + ADP + phosphate  (cytosol)
   Genes: WP_014482011.1 or II5_RS14345

10. Folylpolyglutamate Synthetase (10Fthf), EC 6.3.2.17
   10-Formyltetrahydrofolate + ATP + 4 L-glutamate => 10-formyltetrahydrofolate-[Glu](5) + ADP + 3 H2O + H+ + phosphate  (cytosol)
   Genes: II5_RS02210 and II5_RS02210

11. Methenyltetrahydrofolate Cyclohydrolase, EC 3.5.4.9
   H2O + 5,10-Methenyltetrahydrofolate <=> 10-Formyltetrahydrofolate + H+  (cytosol)
   Genes: (II5_RS14345 or WP_014482011.1) or (II5_RS03795 and II5_RS03795)

12. Glutamate formiminotransferase (EC 2.1.2.5) @ Glutamate formyltransferase
   5-Formiminotetrahydrofolate + L-glutamate <=> N-Formimidoyl-L-glutamate + H+ + 5,6,7,8-Tetrahydrofolate  (cytosol)
   Genes: WP_000598805.1 or II5_RS05690

13. Glycine Cleavage System, EC 2.1.2.10
   Glycine + NAD+ + 5,6,7,8-Tetrahydrofolate => CO2 + 5,10-Methylenetetrahydrofolate + NADH + Ammonium  (cytosol)
   Genes: II5_RS23715 or WP_000088568.1

14. methylenetetrahydrofolate reductase NADPH2, EC 1.5.1.20
   5-Methyltetrahydrofolate + NADP+ <=> 2 H+ + 5,10-Methylenetetrahydrofolate + NADPH  (cytosol)
   Genes: II5_RS03455

15. Methylenetetrahydrofolate Dehydrogenase (NADP), EC 1.5.1.5
   5,10-Methylenetetrahydrofolate + NADP+ <=> 5,10-Methenyltetrahydrofolate + NADPH  (cytosol)
   Genes: II5_RS03795 and II5_RS03795

16. aminomethyltransferase
   5-formyltetrahydrofolate(2-) + H+ <=> H2O + 5,10-Methenyltetrahydrofolate  (cytosol)
   Genes: WP_000088568.1 or II5_RS23715

17. rxn03005
   N2-Formyl-N1-(5-phospho-D-ribosyl)glycinamide + 2 H+ + 5,6,7,8-Tetrahydrofolate <=> N1-(5-Phospho-D-ribosyl)glycinamide + H2O + 5,10-Methenyltetrahydrofolate  (cytosol)
   Genes: WP_000088568.1 or II5_RS23715

18. dihydropteroate synthase, EC 2.5.1.15
   2-Amino-4-hydroxy-6-hydroxymethyl-7,8-dihydropteridine diphosphate + 4-Aminobenzoate => Dihydropteroate + Diphosphate  (cytosol)
   Genes: 1053220.3.5016_16.peg

19. alkaline phosphatase (Dihydroneopterin), EC 3.1.3.1
   7,8-dihydroneopterin 3-triphosphate(4-) + 3 H2O => Dihydroneopterin + 2 H+ + 3 phosphate  (cytosol)
   Genes: WP_000434870.1 or WP_000714908.1 or WP_000935910.1 or WP_000435017.1 or WP_002162649.1 or WP_000347517.1 or II5_RS10020 or II5_RS03010 or WP_000422376.1

20. dihydroneopterin aldolase, EC 4.1.2.25
   Dihydroneopterin => 2-Amino-4-hydroxy-6-hydroxymethyl-7,8-dihydropteridine + glycolaldehyde  (cytosol)
   Genes: 1053220.3.5015_7.peg

21. 2-amino-4-hydroxy-6-hydroxymethyldihydropteridine diphosphokinase, EC 2.7.6.3
   2-Amino-4-hydroxy-6-hydroxymethyl-7,8-dihydropteridine + ATP => 2-Amino-4-hydroxy-6-hydroxymethyl-7,8-dihydropteridine diphosphate + AMP + H+  (cytosol)
   Genes: 1053220.3.5014.peg

22. Meso-diaminopimelate D-dehydrogenase, EC 1.4.1.16
   meso-2,6-Diaminoheptanedioate + H2O + NADP+ <=> H+ + L-2-Amino-6-oxopimelate + NADPH + Ammonium  (cytosol)
   Genes: 1053220.3.3618.peg

23. Dihydroneopterin triphosphate pyrophosphatase, EC 3.6.1.-
   7,8-dihydroneopterin 3-triphosphate(4-) + H2O => Dihydroneopterin monophosphate + H+ + Diphosphate  (cytosol)

24. Dihydroneopterin monophosphate dephosphorylase, EC 3.6.1.-
   Dihydroneopterin monophosphate + H2O => Dihydroneopterin + phosphate  (cytosol)

25. 5-Formethyltetrahydrofolate Cyclo-Ligase, EC 6.3.3.2
   5-formyltetrahydrofolate(2-) + ATP => ADP + 5,10-Methenyltetrahydrofolate + phosphate  (cytosol)
   Genes: WP_000656859.1 or WP_000424202.1 or II5_RS03405

26. GTP 7, 8-8, 9-Dihydrolase, EC 3.5.4.16
   GTP + H2O => Formamidopyrimidine nucleoside triphosphate  (cytosol)
   Genes: II5_RS17320 or (WP_000531325.1 or II5_RS09925)

27. Formamidopyrimidine Nucleoside Triphosphate 7, 8-8, 9-Dihydrolase, EC 3.5.4.16
   Formamidopyrimidine nucleoside triphosphate + H2O => 2,5-Diaminopyrimidine nucleoside triphosphate + Formate + H+  (cytosol)
   Genes: II5_RS17320 or (WP_000531325.1 or II5_RS09925)

28. GTP 7, 8-8, 9-Dihydrolase, EC 3.5.4.16
   2,5-Diaminopyrimidine nucleoside triphosphate => 2,5-Diamino-6-(5-triphosphoryl-3,4-trihydroxy-2-oxopentyl)- amino-4-oxopyrimidine  (cytosol)
   Genes: II5_RS17320 or (WP_000531325.1 or II5_RS09925)

29. 2-Amino-4-Hydroxy-6- (Erythro-1, 2, 3-Trihydroxypropyl) Dihydropteridine Triphosphate 7, 8-8, 9-Dihydrolase, EC 3.5.4.16
   7,8-dihydroneopterin 3-triphosphate(4-) + H2O => 2,5-Diamino-6-(5-triphosphoryl-3,4-trihydroxy-2-oxopentyl)- amino-4-oxopyrimidine  (cytosol)
   Genes: II5_RS17320 or (WP_000531325.1 or II5_RS09925)

Genes: II5_RS05690, WP_000598805.1, 1053220.3.5017.peg, 1053220.3.5018_21.peg, 1053220.3.5019_22.peg, WP_000434870.1, WP_000714908.1, WP_000935910.1, WP_000435017.1, WP_002162649.1, WP_000347517.1, II5_RS10020, II5_RS03010, WP_000422376.1, 1053220.3.3618.peg, II5_RS21935, II5_RS13875, WP_000637208.1, 1053220.3.2818_12.peg, 1053220.3.4478_12.peg, 1053220.3.5016_16.peg, 1053220.3.425_11_19.peg, 1053220.3.5015_7.peg, II5_RS24815, WP_002162959.1, WP_000664637.1, WP_000088568.1, II5_RS23715, II5_RS02210, WP_000656859.1, WP_000424202.1, II5_RS03405, WP_014482011.1, II5_RS14345, 1053220.3.5014.peg, II5_RS03455, II5_RS03795, II5_RS17320, WP_000531325.1, II5_RS09925